One subsystem of GCA_900106755.1 (dienerlab/2026_strain_course), a genome-scale metabolic model of an organism or community that the file does not name: 3 reactions and 3 genes.

1. L-histidine ammonia-lyase (urocanate-forming), EC 4.3.1.3
   L-Histidine -> NH3 + Urocanate  (cytosol)
   Genes: FNNN01000020_1_17 or FNNN01000020_1_19

2. 4,5-Dihydro-4-oxo-5-imidazolepropanoate hydro-lyase, EC 4.2.1.49
   H2O + Urocanate -> H+ + 4-Imidazolone-5-propanoate  (cytosol)
   Genes: FNNN01000020_1_21

3. 4-imidazolone-5-propanoate amidohydrolase, EC 3.5.2.7
   H+ + H2O + 4-Imidazolone-5-propanoate -> N-Formimino-L-glutamate  (cytosol)
   Genes: FNNN01000020_1_19

Subsystem: L-histidine degradation II